One subsystem of Path2Models BMID000000142024, a genome-scale metabolic model of Helicobacter pylori (strain P12): 1 reaction.
The model assigns no subsystems; reactions are grouped by the KEGG pathway of their KEGG reaction, so a group may be only a fragment of its pathway. Arrows are two-way because the pipeline did not curate directions.

- glycocholate + H2O <-> glycine + cholate in the intracellular. Glycocholate amidohydrolase (EC 3.5.1.24), no gene assigned.

Subsystem: Primary bile acid biosynthesis